One subsystem of AGORA2 Streptococcus mutans SM4, a genome-scale metabolic model of Streptococcus mutans SM4, version 2.01: 6 reactions and 9 genes.

- Adenylyl-[ThiS protein] + S-sulfanylcysteine-[IscS protein] + NADPH <=> AMP + HS-[IscS protein] + NADP+ + Thiocarboxy-[ThiS protein] in the cytosol. tRNA uracil 4-sulfurtransferase, encoded by 857109.3.350_21.peg.
- H2O + thiamine(1+) triphosphate(4-) => H+ + phosphate + Thiamine diphosphate in the cytosol. Thiamine-Triphosphatase (EC 3.6.1.28), encoded by hisE [WP_002263183.1].
- ATP + L-cysteine + 1-deoxy-D-xylulose 5-phosphate + L-tyrosine => 4-Hydroxy-benzyl alcohol + 4-Methyl-5-(2-phosphoethyl)-thiazole + L-alanine + AMP + CO2 + H2O + H+ + Diphosphate in the cytosol. thiazole phosphate synthesis, encoded by unknown genes and (SMU97_RS07370 or WP_002265028.1).
- ATP + Thiamin => AMP + H+ + Thiamine diphosphate in the cytosol. Thiamin Pyrophosphokinase (Ec 2.7.6.2), encoded by SMU97_RS04045.
- H2O + Thiamin => 4-Amino-5-hydroxymethyl-2-methylpyrimidine + 4-Methyl-5-(2-hydroxyethyl)-thiazole + H+ in the cytosol. thiaminase (EC 3.5.99.2), encoded by WP_002265393.1 or SMU97_RS05010.
- ATP + Thiamin monophosphate => ADP + Thiamine diphosphate in the cytosol. thiamine-phosphate kinase (EC 2.7.4.16), encoded by SMU97_RS08040 or WP_002293499.1.

Subsystem: Thiamine metabolism